A KEGG organism pathway
Organism: Burkholderia contaminans (Prokaryotes > Bacteria > Betaproteobacteria > Burkholderia)
Projected from a reference pathway through KEGG orthologs, so not all of it need apply to this organism.

[Reaction sequence 1]
Step 1: Acetyl-[acyl-carrier protein] + Malonyl-[acyl-carrier protein] => Acetoacetyl-[acp]. Acetyl-[acyl-carrier protein] + Malonyl-[acyl-carrier protein] <=> Acetoacetyl-[acp] + CO2 + Acyl-carrier protein (R04355, EC 2.3.1.179, 2.3.1.41). Catalysed by 3-oxoacyl-[acyl-carrier-protein] synthase I: NL30_26920; 3-oxoacyl-[acyl-carrier-protein] synthase II: NL30_10030.
Step 2: Acetoacetyl-[acp] => (3R)-3-Hydroxybutanoyl-[acyl-carrier protein]. (3R)-3-Hydroxybutanoyl-[acyl-carrier protein] + NADP+ <=> Acetoacetyl-[acp] + NADPH + H+ (R04533, EC 1.1.1.100). Catalysed by 3-oxoacyl-[acyl-carrier protein] reductase: NL30_00975, NL30_02295, NL30_04055, NL30_08610, fabG (NL30_10040), NL30_22650, NL30_22955, NL30_26880, NL30_29505, NL30_30185, fabG (NL30_30350), NL30_30645, NL30_33075, NL30_33325.
Step 3: (3R)-3-Hydroxybutanoyl-[acyl-carrier protein] => But-2-enoyl-[acyl-carrier protein]. (3R)-3-Hydroxybutanoyl-[acyl-carrier protein] <=> But-2-enoyl-[acyl-carrier protein] + H2O (R04428, EC 4.2.1.59). Catalysed by 3-hydroxyacyl-[acyl-carrier-protein] dehydratase: fabZ (NL30_12760), fabZ (NL30_31325).
Step 4: But-2-enoyl-[acyl-carrier protein] => Butyryl-[acp]. Butyryl-[acp] + NAD+ <=> But-2-enoyl-[acyl-carrier protein] + NADH + H+ (R04429, EC 1.3.1.9). Catalysed by enoyl-[acyl-carrier protein] reductase I: NL30_23105; enoyl-[acyl-carrier protein] reductase / trans-2-enoyl-CoA reductase (NAD+): NL30_17025. Alternatively: Butyryl-[acp] + NADP+ <=> But-2-enoyl-[acyl-carrier protein] + NADPH + H+ (R04430, EC 1.3.1.10). Catalysed by enoyl-[acyl-carrier protein] reductase I: NL30_23105.
Step 5: Butyryl-[acp] + Malonyl-[acyl-carrier protein] => 3-Oxohexanoyl-[acp]. Butyryl-[acp] + Malonyl-[acyl-carrier protein] <=> 3-Oxohexanoyl-[acp] + CO2 + Acyl-carrier protein (R04952, EC 2.3.1.179, 2.3.1.41). Catalysed by 3-oxoacyl-[acyl-carrier-protein] synthase I: NL30_26920; 3-oxoacyl-[acyl-carrier-protein] synthase II: NL30_10030.
Step 6: 3-Oxohexanoyl-[acp] => (3R)-3-Hydroxyhexanoyl-[acyl-carrier protein]. (3R)-3-Hydroxyhexanoyl-[acyl-carrier protein] + NADP+ <=> 3-Oxohexanoyl-[acp] + NADPH + H+ (R04953, EC 1.1.1.100). Catalysed by 3-oxoacyl-[acyl-carrier protein] reductase: NL30_00975, NL30_02295, NL30_04055, NL30_08610, fabG, NL30_22650, NL30_22955, NL30_26880, NL30_29505, NL30_30185, NL30_30645, NL30_33075, NL30_33325.
Step 7: (3R)-3-Hydroxyhexanoyl-[acyl-carrier protein] => trans-Hex-2-enoyl-[acp]. (3R)-3-Hydroxyhexanoyl-[acyl-carrier protein] <=> trans-Hex-2-enoyl-[acp] + H2O (R04954, EC 4.2.1.59). Catalysed by 3-hydroxyacyl-[acyl-carrier-protein] dehydratase: fabZ.
Step 8: trans-Hex-2-enoyl-[acp] => Hexanoyl-[acp]. Hexanoyl-[acp] + NAD+ <=> trans-Hex-2-enoyl-[acp] + NADH + H+ (R04955, EC 1.3.1.9). Catalysed by enoyl-[acyl-carrier protein] reductase I: NL30_23105; enoyl-[acyl-carrier protein] reductase / trans-2-enoyl-CoA reductase (NAD+): NL30_17025. Alternatively: Hexanoyl-[acp] + NADP+ <=> trans-Hex-2-enoyl-[acp] + NADPH + H+ (R04956, EC 1.3.1.10). Catalysed by enoyl-[acyl-carrier protein] reductase I: NL30_23105.
Step 9: Hexanoyl-[acp] + Malonyl-[acyl-carrier protein] => 3-Oxooctanoyl-[acp]. Hexanoyl-[acp] + Malonyl-[acyl-carrier protein] <=> 3-Oxooctanoyl-[acp] + CO2 + Acyl-carrier protein (R04957, EC 2.3.1.179, 2.3.1.41). Catalysed by 3-oxoacyl-[acyl-carrier-protein] synthase I: NL30_26920; 3-oxoacyl-[acyl-carrier-protein] synthase II: NL30_10030.
Step 10: 3-Oxooctanoyl-[acp] => (3R)-3-Hydroxyoctanoyl-[acyl-carrier protein]. (3R)-3-Hydroxyoctanoyl-[acyl-carrier protein] + NADP+ <=> 3-Oxooctanoyl-[acp] + NADPH + H+ (R04536, EC 1.1.1.100). Catalysed by 3-oxoacyl-[acyl-carrier protein] reductase: NL30_00975, NL30_02295, NL30_04055, NL30_08610, fabG, NL30_22650, NL30_22955, NL30_26880, NL30_29505, NL30_30185, NL30_30645, NL30_33075, NL30_33325.
Step 11: (3R)-3-Hydroxyoctanoyl-[acyl-carrier protein] => trans-Oct-2-enoyl-[acp]. (3R)-3-Hydroxyoctanoyl-[acyl-carrier protein] <=> trans-Oct-2-enoyl-[acp] + H2O (R04537, EC 4.2.1.59). Catalysed by 3-hydroxyacyl-[acyl-carrier-protein] dehydratase: fabZ.
Step 12: trans-Oct-2-enoyl-[acp] => Octanoyl-[acp]. Octanoyl-[acp] + NAD+ <=> trans-Oct-2-enoyl-[acp] + NADH + H+ (R04958, EC 1.3.1.9). Catalysed by enoyl-[acyl-carrier protein] reductase I: NL30_23105; enoyl-[acyl-carrier protein] reductase / trans-2-enoyl-CoA reductase (NAD+): NL30_17025. Alternatively: Octanoyl-[acp] + NADP+ <=> trans-Oct-2-enoyl-[acp] + NADPH + H+ (R04959, EC 1.3.1.10). Catalysed by enoyl-[acyl-carrier protein] reductase I: NL30_23105.
Step 13: Octanoyl-[acp] + Malonyl-[acyl-carrier protein] => 3-Oxodecanoyl-[acp]. Octanoyl-[acp] + Malonyl-[acyl-carrier protein] <=> 3-Oxodecanoyl-[acp] + CO2 + Acyl-carrier protein (R04960, EC 2.3.1.179, 2.3.1.41). Catalysed by 3-oxoacyl-[acyl-carrier-protein] synthase I: NL30_26920; 3-oxoacyl-[acyl-carrier-protein] synthase II: NL30_10030.
Step 14: 3-Oxodecanoyl-[acp] => (3R)-3-Hydroxydecanoyl-[acyl-carrier protein]. (3R)-3-Hydroxydecanoyl-[acyl-carrier protein] + NADP+ <=> 3-Oxodecanoyl-[acp] + NADPH (R04534, EC 1.1.1.100). Catalysed by 3-oxoacyl-[acyl-carrier protein] reductase: NL30_00975, NL30_02295, NL30_04055, NL30_08610, fabG, NL30_22650, NL30_22955, NL30_26880, NL30_29505, NL30_30185, NL30_30645, NL30_33075, NL30_33325.
Step 15: (3R)-3-Hydroxydecanoyl-[acyl-carrier protein] => trans-Dec-2-enoyl-[acp]. (3R)-3-Hydroxydecanoyl-[acyl-carrier protein] <=> trans-Dec-2-enoyl-[acp] + H2O (R04535, EC 4.2.1.59). Catalysed by 3-hydroxyacyl-[acyl-carrier-protein] dehydratase: fabZ.
Step 16: trans-Dec-2-enoyl-[acp] => Decanoyl-[acp]. Decanoyl-[acp] + NAD+ <=> trans-Dec-2-enoyl-[acp] + NADH + H+ (R04961, EC 1.3.1.9). Catalysed by enoyl-[acyl-carrier protein] reductase I: NL30_23105; enoyl-[acyl-carrier protein] reductase / trans-2-enoyl-CoA reductase (NAD+): NL30_17025. Alternatively: Decanoyl-[acp] + NADP+ <=> trans-Dec-2-enoyl-[acp] + NADPH + H+ (R04962, EC 1.3.1.10). Catalysed by enoyl-[acyl-carrier protein] reductase I: NL30_23105.
Step 17: Decanoyl-[acp] + Malonyl-[acyl-carrier protein] => 3-Oxododecanoyl-[acp]. Decanoyl-[acp] + Malonyl-[acyl-carrier protein] <=> 3-Oxododecanoyl-[acp] + CO2 + Acyl-carrier protein (R04963, EC 2.3.1.179, 2.3.1.41). Catalysed by 3-oxoacyl-[acyl-carrier-protein] synthase I: NL30_26920; 3-oxoacyl-[acyl-carrier-protein] synthase II: NL30_10030.
Step 18: 3-Oxododecanoyl-[acp] => (3R)-3-Hydroxydodecanoyl-[acyl-carrier protein]. (3R)-3-Hydroxydodecanoyl-[acyl-carrier protein] + NADP+ <=> 3-Oxododecanoyl-[acp] + NADPH + H+ (R04964, EC 1.1.1.100). Catalysed by 3-oxoacyl-[acyl-carrier protein] reductase: NL30_00975, NL30_02295, NL30_04055, NL30_08610, fabG, NL30_22650, NL30_22955, NL30_26880, NL30_29505, NL30_30185, NL30_30645, NL30_33075, NL30_33325.
Step 19: (3R)-3-Hydroxydodecanoyl-[acyl-carrier protein] => trans-Dodec-2-enoyl-[acp]. (3R)-3-Hydroxydodecanoyl-[acyl-carrier protein] <=> trans-Dodec-2-enoyl-[acp] + H2O (R04965, EC 4.2.1.59). Catalysed by 3-hydroxyacyl-[acyl-carrier-protein] dehydratase: fabZ.
Step 20: trans-Dodec-2-enoyl-[acp] => Dodecanoyl-[acyl-carrier protein]. Dodecanoyl-[acyl-carrier protein] + NAD+ <=> trans-Dodec-2-enoyl-[acp] + NADH + H+ (R04724, EC 1.3.1.9). Catalysed by enoyl-[acyl-carrier protein] reductase I: NL30_23105; enoyl-[acyl-carrier protein] reductase / trans-2-enoyl-CoA reductase (NAD+): NL30_17025. Alternatively: Dodecanoyl-[acyl-carrier protein] + NADP+ <=> trans-Dodec-2-enoyl-[acp] + NADPH + H+ (R04725, EC 1.3.1.10). Catalysed by enoyl-[acyl-carrier protein] reductase I: NL30_23105.
Step 21: Dodecanoyl-[acyl-carrier protein] + Malonyl-[acyl-carrier protein] => 3-Oxotetradecanoyl-[acp]. Dodecanoyl-[acyl-carrier protein] + Malonyl-[acyl-carrier protein] <=> 3-Oxotetradecanoyl-[acp] + CO2 + Acyl-carrier protein (R04726, EC 2.3.1.179, 2.3.1.41). Catalysed by 3-oxoacyl-[acyl-carrier-protein] synthase I: NL30_26920; 3-oxoacyl-[acyl-carrier-protein] synthase II: NL30_10030.
Step 22: 3-Oxotetradecanoyl-[acp] => (3R)-3-Hydroxytetradecanoyl-[acyl-carrier protein]. (3R)-3-Hydroxytetradecanoyl-[acyl-carrier protein] + NADP+ <=> 3-Oxotetradecanoyl-[acp] + NADPH + H+ (R04566, EC 1.1.1.100). Catalysed by 3-oxoacyl-[acyl-carrier protein] reductase: NL30_00975, NL30_02295, NL30_04055, NL30_08610, fabG, NL30_22650, NL30_22955, NL30_26880, NL30_29505, NL30_30185, NL30_30645, NL30_33075, NL30_33325.
Step 23: (3R)-3-Hydroxytetradecanoyl-[acyl-carrier protein] => trans-Tetradec-2-enoyl-[acp]. (3R)-3-Hydroxytetradecanoyl-[acyl-carrier protein] <=> trans-Tetradec-2-enoyl-[acp] + H2O (R04568, EC 4.2.1.59). Catalysed by 3-hydroxyacyl-[acyl-carrier-protein] dehydratase: fabZ.
Step 24: trans-Tetradec-2-enoyl-[acp] => Tetradecanoyl-[acp]. Tetradecanoyl-[acp] + NAD+ <=> trans-Tetradec-2-enoyl-[acp] + NADH + H+ (R04966, EC 1.3.1.9). Catalysed by enoyl-[acyl-carrier protein] reductase I: NL30_23105; enoyl-[acyl-carrier protein] reductase / trans-2-enoyl-CoA reductase (NAD+): NL30_17025. Alternatively: Tetradecanoyl-[acp] + NADP+ <=> trans-Tetradec-2-enoyl-[acp] + NADPH + H+ (R04967, EC 1.3.1.10). Catalysed by enoyl-[acyl-carrier protein] reductase I: NL30_23105.
Step 25: Tetradecanoyl-[acp] + Malonyl-[acyl-carrier protein] => 3-Oxohexadecanoyl-[acp]. Tetradecanoyl-[acp] + Malonyl-[acyl-carrier protein] <=> 3-Oxohexadecanoyl-[acp] + CO2 + Acyl-carrier protein (R04968, EC 2.3.1.179, 2.3.1.41). Catalysed by 3-oxoacyl-[acyl-carrier-protein] synthase I: NL30_26920; 3-oxoacyl-[acyl-carrier-protein] synthase II: NL30_10030.
Step 26: 3-Oxohexadecanoyl-[acp] => (3R)-3-Hydroxypalmitoyl-[acyl-carrier protein]. (3R)-3-Hydroxypalmitoyl-[acyl-carrier protein] + NADP+ <=> 3-Oxohexadecanoyl-[acp] + NADPH + H+ (R04543, EC 1.1.1.100). Catalysed by 3-oxoacyl-[acyl-carrier protein] reductase: NL30_00975, NL30_02295, NL30_04055, NL30_08610, fabG, NL30_22650, NL30_22955, NL30_26880, NL30_29505, NL30_30185, NL30_30645, NL30_33075, NL30_33325.
Step 27: (3R)-3-Hydroxypalmitoyl-[acyl-carrier protein] => trans-Hexadec-2-enoyl-[acp]. (3R)-3-Hydroxypalmitoyl-[acyl-carrier protein] <=> trans-Hexadec-2-enoyl-[acp] + H2O (R04544, EC 4.2.1.59). Catalysed by 3-hydroxyacyl-[acyl-carrier-protein] dehydratase: fabZ.
Step 28: trans-Hexadec-2-enoyl-[acp] => Hexadecanoyl-[acp]. Hexadecanoyl-[acp] + NAD+ <=> trans-Hexadec-2-enoyl-[acp] + NADH + H+ (R04969, EC 1.3.1.9). Catalysed by enoyl-[acyl-carrier protein] reductase I: NL30_23105; enoyl-[acyl-carrier protein] reductase / trans-2-enoyl-CoA reductase (NAD+): NL30_17025. Alternatively: Hexadecanoyl-[acp] + NADP+ <=> trans-Hexadec-2-enoyl-[acp] + NADPH + H+ (R04970, EC 1.3.1.10). Catalysed by enoyl-[acyl-carrier protein] reductase I: NL30_23105.

[Reaction sequence 2]
Step 1: Palmitoyl-CoA => trans-Hexadec-2-enoyl-CoA. Palmitoyl-CoA + FAD <=> trans-Hexadec-2-enoyl-CoA + FADH2 (R01279, EC 1.3.8.7). Catalysed by acyl-CoA dehydrogenase: NL30_05920, NL30_14755, NL30_24880, NL30_34800, NL30_35125.
Step 2: trans-Hexadec-2-enoyl-CoA <=> (S)-3-Hydroxyhexadecanoyl-CoA. (S)-3-Hydroxyhexadecanoyl-CoA <=> trans-Hexadec-2-enoyl-CoA + H2O (R04738, EC 4.2.1.17). Catalysed by enoyl-CoA hydratase: NL30_20465.
Step 3: (S)-3-Hydroxyhexadecanoyl-CoA <=> 3-Oxopalmitoyl-CoA. (S)-3-Hydroxyhexadecanoyl-CoA + NAD+ <=> 3-Oxopalmitoyl-CoA + NADH + H+ (R04737, EC 1.1.1.35). Catalysed by 3-hydroxyacyl-CoA dehydrogenase: NL30_13270, NL30_26685, NL30_27490.
Step 4: 3-Oxopalmitoyl-CoA <=> Tetradecanoyl-CoA + Acetyl-CoA. Tetradecanoyl-CoA + Acetyl-CoA <=> CoA + 3-Oxopalmitoyl-CoA (R03991, EC 2.3.1.16). Catalysed by acetyl-CoA acyltransferase: NL30_26680.
Step 5: Tetradecanoyl-CoA => trans-Tetradec-2-enoyl-CoA. Tetradecanoyl-CoA + FAD <=> trans-Tetradec-2-enoyl-CoA + FADH2 (R03990, EC 1.3.8.7). Catalysed by acyl-CoA dehydrogenase: NL30_05920, NL30_14755, NL30_24880, NL30_34800, NL30_35125.
Step 6: trans-Tetradec-2-enoyl-CoA <=> (S)-3-Hydroxytetradecanoyl-CoA. (S)-3-Hydroxytetradecanoyl-CoA <=> trans-Tetradec-2-enoyl-CoA + H2O (R04740, EC 4.2.1.17). Catalysed by enoyl-CoA hydratase: NL30_20465.
Step 7: (S)-3-Hydroxytetradecanoyl-CoA <=> 3-Oxotetradecanoyl-CoA. (S)-3-Hydroxytetradecanoyl-CoA + NAD+ <=> 3-Oxotetradecanoyl-CoA + NADH (R04739, EC 1.1.1.35). Catalysed by 3-hydroxyacyl-CoA dehydrogenase: NL30_13270, NL30_26685, NL30_27490.
Step 8: 3-Oxotetradecanoyl-CoA <=> Lauroyl-CoA + Acetyl-CoA. Lauroyl-CoA + Acetyl-CoA <=> CoA + 3-Oxotetradecanoyl-CoA (R03858, EC 2.3.1.16). Catalysed by acetyl-CoA acyltransferase: NL30_26680.
Step 9: Lauroyl-CoA => 2-trans-Dodecenoyl-CoA. Lauroyl-CoA + FAD <=> 2-trans-Dodecenoyl-CoA + FADH2 (R03857, EC 1.3.8.7). Catalysed by acyl-CoA dehydrogenase: NL30_05920, NL30_14755, NL30_24880, NL30_34800, NL30_35125.
Step 10: 2-trans-Dodecenoyl-CoA <=> (S)-3-Hydroxydodecanoyl-CoA. (S)-3-Hydroxydodecanoyl-CoA <=> 2-trans-Dodecenoyl-CoA + H2O (R04170, EC 4.2.1.17). Catalysed by enoyl-CoA hydratase: NL30_20465.
Step 11: (S)-3-Hydroxydodecanoyl-CoA <=> 3-Oxododecanoyl-CoA. (S)-3-Hydroxydodecanoyl-CoA + NAD+ <=> 3-Oxododecanoyl-CoA + NADH + H+ (R04741, EC 1.1.1.35). Catalysed by 3-hydroxyacyl-CoA dehydrogenase: NL30_13270, NL30_26685, NL30_27490.
Step 12: 3-Oxododecanoyl-CoA <=> Decanoyl-CoA + Acetyl-CoA. Decanoyl-CoA + Acetyl-CoA <=> CoA + 3-Oxododecanoyl-CoA (R04742, EC 2.3.1.16). Catalysed by acetyl-CoA acyltransferase: NL30_26680.
Step 13: Decanoyl-CoA => trans-Dec-2-enoyl-CoA. Decanoyl-CoA + FAD <=> trans-Dec-2-enoyl-CoA + FADH2 (R04754, EC 1.3.8.7). Catalysed by acyl-CoA dehydrogenase: NL30_05920, NL30_14755, NL30_24880, NL30_34800, NL30_35125.
Step 14: trans-Dec-2-enoyl-CoA <=> (S)-Hydroxydecanoyl-CoA. (S)-Hydroxydecanoyl-CoA <=> trans-Dec-2-enoyl-CoA + H2O (R04744, EC 4.2.1.17). Catalysed by enoyl-CoA hydratase: NL30_20465.
Step 15: (S)-Hydroxydecanoyl-CoA <=> 3-Oxodecanoyl-CoA. (S)-Hydroxydecanoyl-CoA + NAD+ <=> 3-Oxodecanoyl-CoA + NADH + H+ (R04743, EC 1.1.1.35). Catalysed by 3-hydroxyacyl-CoA dehydrogenase: NL30_13270, NL30_26685, NL30_27490.
Step 16: 3-Oxodecanoyl-CoA <=> Octanoyl-CoA + Acetyl-CoA. Octanoyl-CoA + Acetyl-CoA <=> CoA + 3-Oxodecanoyl-CoA (R03778, EC 2.3.1.16). Catalysed by acetyl-CoA acyltransferase: NL30_26680.
Step 17: Octanoyl-CoA => trans-Oct-2-enoyl-CoA. Octanoyl-CoA + FAD <=> trans-Oct-2-enoyl-CoA + FADH2 (R03777, EC 1.3.8.7). Catalysed by acyl-CoA dehydrogenase: NL30_05920, NL30_14755, NL30_24880, NL30_34800, NL30_35125.
Step 18: trans-Oct-2-enoyl-CoA <=> (S)-3-Hydroxyoctanoyl-CoA. (S)-3-Hydroxyoctanoyl-CoA <=> trans-Oct-2-enoyl-CoA + H2O (R04746, EC 4.2.1.17). Catalysed by enoyl-CoA hydratase: NL30_20465.
Step 19: (S)-3-Hydroxyoctanoyl-CoA <=> 3-Oxooctanoyl-CoA. (S)-3-Hydroxyoctanoyl-CoA + NAD+ <=> 3-Oxooctanoyl-CoA + NADH + H+ (R04745, EC 1.1.1.35). Catalysed by 3-hydroxyacyl-CoA dehydrogenase: NL30_13270, NL30_26685, NL30_27490.
Step 20: 3-Oxooctanoyl-CoA <=> Hexanoyl-CoA + Acetyl-CoA. Hexanoyl-CoA + Acetyl-CoA <=> CoA + 3-Oxooctanoyl-CoA (R04747, EC 2.3.1.16). Catalysed by acetyl-CoA acyltransferase: NL30_26680.
Step 21: Hexanoyl-CoA => trans-Hex-2-enoyl-CoA. Hexanoyl-CoA + FAD <=> trans-Hex-2-enoyl-CoA + FADH2 (R04751, EC 1.3.8.7). Catalysed by acyl-CoA dehydrogenase: NL30_05920, NL30_14755, NL30_24880, NL30_34800, NL30_35125.
Step 22: trans-Hex-2-enoyl-CoA <=> (S)-Hydroxyhexanoyl-CoA. (S)-Hydroxyhexanoyl-CoA <=> trans-Hex-2-enoyl-CoA + H2O (R04749, EC 4.2.1.17). Catalysed by enoyl-CoA hydratase: NL30_20465.
Step 23: (S)-Hydroxyhexanoyl-CoA <=> 3-Oxohexanoyl-CoA. (S)-Hydroxyhexanoyl-CoA + NAD+ <=> 3-Oxohexanoyl-CoA + NADH + H+ (R04748, EC 1.1.1.35). Catalysed by 3-hydroxyacyl-CoA dehydrogenase: NL30_13270, NL30_26685, NL30_27490.
Step 24: 3-Oxohexanoyl-CoA <=> Butanoyl-CoA + Acetyl-CoA. Acetyl-CoA + Butanoyl-CoA <=> CoA + 3-Oxohexanoyl-CoA (R01177, EC 2.3.1.16, 2.3.1.9). Catalysed by acetyl-CoA C-acetyltransferase: NL30_04035, NL30_04065, NL30_13280, NL30_13880, NL30_26950, NL30_31590, NL30_31790, NL30_33330, NL30_33420; acetyl-CoA acyltransferase: NL30_26680.
Step 25: Butanoyl-CoA <=> Crotonoyl-CoA. Butanoyl-CoA + FAD <=> FADH2 + Crotonoyl-CoA (R01175, EC 1.3.8.7). Catalysed by acyl-CoA dehydrogenase: NL30_05920, NL30_14755, NL30_24880, NL30_34800, NL30_35125.
Step 26: Crotonoyl-CoA <=> (S)-3-Hydroxybutanoyl-CoA. (S)-3-Hydroxybutanoyl-CoA <=> Crotonoyl-CoA + H2O (R03026, EC 4.2.1.17). Catalysed by enoyl-CoA hydratase: NL30_20465.
Step 27: (S)-3-Hydroxybutanoyl-CoA <=> Acetoacetyl-CoA. (S)-3-Hydroxybutanoyl-CoA + NAD+ <=> Acetoacetyl-CoA + NADH + H+ (R01975, EC 1.1.1.35). Catalysed by 3-hydroxyacyl-CoA dehydrogenase: NL30_13270, NL30_26685, NL30_27490.
Step 28: Acetoacetyl-CoA <=> Acetyl-CoA. 2 Acetyl-CoA <=> CoA + Acetoacetyl-CoA (R00238, EC 2.3.1.16, 2.3.1.9). Catalysed by acetyl-CoA C-acetyltransferase: NL30_04035, NL30_04065, NL30_13280, NL30_13880, NL30_26950, NL30_31590, NL30_31790, NL30_33330, NL30_33420; acetyl-CoA acyltransferase: NL30_26680.

[Reaction sequence 3 (genes listed for only part of it)]
Step 1: Acetyl-CoA => Malonyl-CoA. ATP + Acetyl-CoA + HCO3- <=> ADP + Orthophosphate + Malonyl-CoA (R00742, EC 6.4.1.2). Catalysed by acetyl-CoA carboxylase, biotin carboxylase subunit: NL30_21070; acetyl-CoA carboxylase carboxyl transferase subunit alpha: NL30_12400; acetyl-CoA carboxylase carboxyl transferase subunit beta: NL30_07385; acetyl-CoA carboxylase biotin carboxyl carrier protein: NL30_21065.
Step 2: Malonyl-CoA => Malonyl-[acyl-carrier protein]. Malonyl-CoA + Acyl-carrier protein <=> CoA + Malonyl-[acyl-carrier protein] (R01626, EC 2.3.1.39). Catalysed by [acyl-carrier-protein] S-malonyltransferase: NL30_09285, NL30_10045.
Step 3: From the substrate of step 1: Acetyl-CoA => Acetyl-[acyl-carrier protein]. Reaction R01624. No gene is listed for this step.
Step 4: Acetyl-[acyl-carrier protein] + Malonyl-[acyl-carrier protein] => Acetoacetyl-[acp]. Reaction R04355 (NL30_26920, NL30_10030), as in step 1 of reaction sequence 1.
  Alternative to steps 3-4: Acetyl-CoA + Malonyl-[acyl-carrier protein] => Acetoacetyl-[acp]. Acetyl-CoA + Malonyl-[acyl-carrier protein] <=> Acetoacetyl-[acp] + CoA + CO2 (R10707, EC 2.3.1.180). Catalysed by 3-oxoacyl-[acyl-carrier-protein] synthase III: NL30_10050, NL30_31560, NL30_35055.

[Further reactions]
  Hexadecanoic acid => Palmitoyl-CoA. ATP + Hexadecanoic acid + CoA <=> AMP + Palmitoyl-CoA + Diphosphate (R01280, EC 6.2.1.3). Catalysed by long-chain-fatty-acid---CoA ligase: NL30_15565, NL30_21345, NL30_23140, NL30_25880, NL30_31680, NL30_31795.
  Hexadecanoyl-[acp] => 3-Oxostearoyl-[acp]. Hexadecanoyl-[acp] + Malonyl-[acyl-carrier protein] <=> 3-Oxostearoyl-[acp] + Acyl-carrier protein + CO2 (R07762, EC 2.3.1.179, 2.3.1.41). Catalysed by 3-oxoacyl-[acyl-carrier-protein] synthase I: NL30_26920; 3-oxoacyl-[acyl-carrier-protein] synthase II: NL30_10030.
  3-Oxostearoyl-[acp] => (3R)-3-Hydroxyoctadecanoyl-[acyl-carrier protein]. 3-Oxostearoyl-[acp] + NADPH + H+ <=> (3R)-3-Hydroxyoctadecanoyl-[acyl-carrier protein] + NADP+ (R07763, EC 1.1.1.100). Catalysed by 3-oxoacyl-[acyl-carrier protein] reductase: NL30_00975, NL30_02295, NL30_04055, NL30_08610, fabG, NL30_22650, NL30_22955, NL30_26880, NL30_29505, NL30_30185, NL30_30645, NL30_33075, NL30_33325.
  (3R)-3-Hydroxyoctadecanoyl-[acyl-carrier protein] => (2E)-Octadecenoyl-[acp]. (3R)-3-Hydroxyoctadecanoyl-[acyl-carrier protein] <=> (2E)-Octadecenoyl-[acp] + H2O (R07764, EC 2.3.1.-, 4.2.1.-). Catalysed by 3-hydroxyacyl-[acyl-carrier-protein] dehydratase: fabZ.
  (2E)-Octadecenoyl-[acp] => Octadecanoyl-[acyl-carrier protein]. (2E)-Octadecenoyl-[acp] + NADH + H+ <=> Octadecanoyl-[acyl-carrier protein] + NAD+ (R07765, EC 1.3.1.9). Catalysed by enoyl-[acyl-carrier protein] reductase I: NL30_23105.
  Links Stearoyl-CoA and Oleoyl-CoA. Stearoyl-CoA + 2 Ferrocytochrome b5 + Oxygen + 2 H+ <=> Oleoyl-CoA + 2 Ferricytochrome b5 + 2 H2O (R02222, EC 1.14.19.1). Catalysed by stearoyl-CoA desaturase (Delta-9 desaturase): NL30_30785.

The pathway described above: Fatty acid metabolism - Burkholderia contaminans
KEGG pathway bcon01212
Class: Pathway map

[Modules complete in this genome]
  beta-Oxidation, acyl-CoA synthesis (M00086)
  Fatty acid biosynthesis, initiation (M00082)
  Fatty acid biosynthesis, elongation (M00083)
  beta-Oxidation (M00087)
